Nucleotide excision repair - Acetobacter pasteurianus IFO 3283-22
KEGG pathway apq03420
Organism: Acetobacter pasteurianus IFO 3283-22 (Prokaryotes > Bacteria > Alphaproteobacteria > Acetobacter)
Projected from a reference pathway through KEGG orthologs, so not all of it need apply to this organism.
Class: Genetic Information Processing > Replication and repair

Genes
  APA22_11060: DNA helicase transcription-repair coupling factor [K03723; EC 5.6.2.4]
  uvrA (APA22_00110): excinuclease UvrABC subunit A UvrA [K03701]
  uvrA (APA22_14430): excinuclease UvrABC subunit A UvrA [K03701]
  uvrB (APA22_02400): excinuclease UvrABC helicase subunit B UvrB [K03702]
  uvrC (APA22_10850): excinuclease UvrABC subunit C UvrC [K03703]
  uvrD_rep (APA22_10450): DNA helicase II UvrD/Rep [K03657; EC 5.6.2.4]
  APA22_21430: DNA polymerase I [K02335; EC 2.7.7.7]
  APA22_19090: DNA ligase [K01972; EC 6.5.1.2]
